bsubtilis (hollowjellyfish0405/GEM-Analysis-gapseq-AlphaGEM-Zebrafish): UMP biosynthesis III
Organism: an organism or community that the file does not name
8 reactions and 9 genes.

reaction | equation | compartment | EC | gene rule | PMID
rxn00414_c0: hydrogen-carbonate:L-glutamine amido-ligase (ADP-forming, carbamate-phosphorylating) | H2O + 2 ATP + L-Glutamine + H2CO3 → Phosphate + 2 H+ + 2 ADP + L-Glutamate + Carbamoylphosphate | cytosol | 6.3.5.5, 2.7.2.9 | (sp_P18185_P18185 or sp_P25994_P25994) and (sp_P25993_P25993 or sp_P36838_P36838) | -
rxn01018_c0: Carbamoyl-phosphate:L-aspartate carbamoyltransferase | Carbamoylphosphate + L-Aspartate ⇌ Phosphate + H+ + N-Carbamoyl-L-aspartate | cytosol | 2.1.3.2 | - | -
rxn01465_c0: (S)-Dihydroorotate amidohydrolase | H2O + S-Dihydroorotate ⇌ H+ + N-Carbamoyl-L-aspartate | cytosol | 3.5.2.3 | sp_P25995_P25995 | -
rxn01361_c0: (S)-dihydroorotate:NAD+ oxidoreductase | NAD + S-Dihydroorotate → H+ + NADH + Orotate | cytosol | 1.3.1.14 | sp_P25983_P25983 and sp_P25996_P25996 | -
rxn01362_c0: Orotidine-5'-phosphate:diphosphate phospho-alpha-D-ribosyl-transferase | PRPP + Orotate → PPi + H+ + Orotidylic acid | cytosol | 2.4.2.10 | sp_P25972_P25972 | -
rxn00710_c0: orotidine-5'-phosphate carboxy-lyase (UMP-forming) | H+ + Orotidylic acid → CO2 + UMP | cytosol | 4.1.1.23 | sp_P25971_P25971 | -
rxn07456_c0: rxn07456 | NH3 + 2 ATP + H2CO3 → Phosphate + 2 H+ + 2 ADP + Carbamoylphosphate | cytosol | 6.3.5.5, 2.7.2.9 | (sp_P18185_P18185 or sp_P25994_P25994) and (sp_P25993_P25993 or sp_P36838_P36838) | -
rxn11759_c0: 5-fluorouridine monophosphate:diphosphate phospho-alpha-D-ribosyl-transferase | PRPP + 5-FU → PPi + 5-Fluorouridine monophosphate | cytosol | 2.4.2.10 | sp_P25972_P25972 | -

Genes: sp_P18185_P18185, sp_P25994_P25994, sp_P25993_P25993, sp_P36838_P36838, sp_P25971_P25971, sp_P25983_P25983, sp_P25996_P25996, sp_P25972_P25972, sp_P25995_P25995